aucuparin biosynthesis in an organism or community that the file does not name
Subsystem of metaCycRxns (SysBioChalmers/RAVEN), a genome-scale metabolic model of an organism or community that the file does not name. It holds 4 reactions.

reaction | equation | compartment | EC | gene rule | PMID
BIS | Benzoyl-CoA + 3 Malonyl-CoA + 3 H+ -> 4 CO2 + 4 CoA + 3,5-Biphenyldiol | several | 2.3.1.177 | - | -
RXN-17181 | 3,5-Biphenyldiol + S-Adenosyl-L-methionine -> S-Adenosyl-homocysteine + 3-hydroxy-5-methoxybiphenyl + H+ | several | - | - | 25862456
3-hydroxy-5-methoxybiphenyl monooxygenase | 3-hydroxy-5-methoxybiphenyl + O2 + Red-NADPH-Hemoprotein-Reductases -> noraucuparin + Flavin + H2O | several | - | - | 25862456
RXN-17183 | noraucuparin + S-Adenosyl-L-methionine -> S-Adenosyl-homocysteine + Aucuparin + H+ | several | - | - | 25862456